EMBL GEMs Succinatimonas hippei YIT 12066: Arginine and proline metabolism
Organism: Succinatimonas hippei YIT 12066
25 reactions and 18 genes.
The model file names no subsystems; reactions are grouped by the subsystem or pathway that their identifiers have in BiGG, VMH, KEGG or MetaCyc, so a group may be only a fragment of its pathway.

1. 4-aminobutyrate transaminase (ABTA), EC 2.6.1.19
   4-Aminobutanoate + 2-Oxoglutarate => L-Glutamate + Succinic semialdehyde  (cytosol)
   Genes: HMPREF9444_RS01265

2. N-acetylglutamate synthase (ACGS), EC 2.3.1.1
   Acetyl-CoA + L-Glutamate => N-Acetyl-L-glutamate + CoA + H+  (cytosol)
   Genes: HMPREF9444_RS10620

3. Acetylglutamate kinase (ACGK), EC 2.7.2.8
   N-Acetyl-L-glutamate + ATP => N-Acetyl-L-glutamyl 5-phosphate + ADP  (cytosol)
   Genes: argB

4. N-acetyl-g-glutamyl-phosphate reductase (AGPR), EC 1.2.1.38
   N-Acetyl-L-glutamate 5-semialdehyde + NADP+ + Phosphate <=> N-Acetyl-L-glutamyl 5-phosphate + H+ + NADPH  (cytosol)
   Genes: argC

5. Acetylornithine transaminase (ACOTA), EC 2.6.1.11
   N2-Acetyl-L-ornithine + 2-Oxoglutarate <=> N-Acetyl-L-glutamate 5-semialdehyde + L-Glutamate  (cytosol)
   Genes: WP_009143485.1

6. N-acetylornithine deacetylase (NACODA)
   N-Acetyl-L-glutamate 5-semialdehyde + H2O => Acetate + L-Glutamate 5-semialdehyde  (cytosol)
   Genes: argE

7. L-glutamate 5-semialdehyde dehydratase (spontaneous) (G5SADs)
   L-Glutamate 5-semialdehyde => 1-Pyrroline-5-carboxylate + H+ + H2O  (cytosol)
   Genes: none (spontaneous)

8. Pyrroline-5-carboxylate reductase (P5CR), EC 1.5.1.2
   1-Pyrroline-5-carboxylate + 2 H+ + NADPH => NADP+ + L-Proline  (cytosol)
   Genes: proC

9. Glutamate 5-kinase (GLU5K), EC 2.7.2.11
   ATP + L-Glutamate => ADP + L-Glutamate 5-phosphate  (cytosol)
   Genes: proB

10. Glutamate-5-semialdehyde dehydrogenase (G5SD), EC 1.2.1.41
   L-Glutamate 5-phosphate + H+ + NADPH => L-Glutamate 5-semialdehyde + NADP+ + Phosphate  (cytosol)
   Genes: HMPREF9444_RS01145

11. Acetylornithine deacetylase (ACODA), EC 3.5.1.16
   N2-Acetyl-L-ornithine + H2O => Acetate + Ornithine  (cytosol)
   Genes: argE

12. Ornithine carbamoyltransferase (OCBT), EC 2.1.3.3
   Carbamoyl phosphate + Ornithine <=> L-Citrulline + H+ + Phosphate  (cytosol)
   Genes: argF

13. Argininosuccinate synthase (ARGSS), EC 6.3.4.5
   L-Aspartate + ATP + L-Citrulline => AMP + N(omega)-(L-Arginino)succinate + H+ + Diphosphate  (cytosol)
   Genes: argH or HMPREF9444_RS05205

14. Argininosuccinate lyase (ARGSL), EC 4.3.2.1
   N(omega)-(L-Arginino)succinate <=> L-Arginine + Fumarate  (cytosol)
   Genes: argH

15. Arginine succinyltransferase (AST), EC 2.3.1.109
   L-Arginine + Succinyl-CoA => CoA + H+ + N2-Succinyl-L-arginine  (cytosol)

16. Succinylarginine dihydrolase (SADH), EC 3.5.3.23
   2 H+ + 2 H2O + N2-Succinyl-L-arginine => CO2 + 2 Ammonium + N2-Succinyl-L-ornithine  (cytosol)
   Genes: WP_009143485.1

17. Succinylornithine transaminase (SOTA), EC 2.6.1.81
   2-Oxoglutarate + N2-Succinyl-L-ornithine => L-Glutamate + N2-Succinyl-L-glutamate 5-semialdehyde  (cytosol)
   Genes: WP_009143485.1

18. Succinylglutamic semialdehyde dehydrogenase (SGSAD), EC 1.2.1.71
   H2O + NAD+ + N2-Succinyl-L-glutamate 5-semialdehyde => 2 H+ + NADH + N2-Succinyl-L-glutamate  (cytosol)

19. Succinylglutamate desuccinylase (SGDS), EC 3.5.1.96
   H2O + N2-Succinyl-L-glutamate => L-Glutamate + Succinate  (cytosol)

20. Adenosylmethionine decarboxylase (ADMDC), EC 4.1.1.50
   S-Adenosyl-L-methionine + H+ => S-Adenosylmethioninamine + CO2  (cytosol)

21. Spermidine synthase (SPMS), EC 2.5.1.16
   S-Adenosylmethioninamine + Putrescine => 5-Methylthioadenosine + H+ + Spermidine  (cytosol)

22. Methylthioadenosine nucleosidase (MTAN), EC 3.2.2.9
   5-Methylthioadenosine + H2O => 5-Methylthio-D-ribose + Adenine  (cytosol)
   Genes: HMPREF9444_RS06805

23. Aminopeptidase (pro-gly) (AMPTASEPG)
   H2O + L-Prolinylglycine => Glycine + L-Proline  (cytosol)
   Genes: pepD or HMPREF9444_RS04945 or pepN

24. Carbamoyl-phosphate synthase (glutamine-hydrolysing) (CBPS), EC 6.3.5.5
   2 ATP + L-Glutamine + H2O + Bicarbonate => 2 ADP + Carbamoyl phosphate + L-Glutamate + 2 H+ + Phosphate  (cytosol)
   Genes: carB or carA or (carB and carA)

25. Putrescine Transaminase (PTRCTA), EC 2.6.1.82
   2-Oxoglutarate + Putrescine => 4-Aminobutanal + L-Glutamate  (cytosol)